Exchange/demand reaction in Escherichia coli KTE179
Subsystem of AGORA2 Escherichia coli KTE179, a genome-scale metabolic model of Escherichia coli KTE179, version 2.01. It holds 570 reactions and 113 genes.

- ATP + H2O → ADP + H+ + phosphate in the cytosol. Demand for ATP, Cytosolic, no gene assigned. MetaNetX MNXR892.
- → DNA replication in the cytosol. DNA replication, encoded by unknown gene and (WKW_RS12715 or WP_001281253.1) and unknown gene and WKW_RS18415 and unknown gene and WKW_RS04210 and (WKW_RS04715 or WP_000059111.1) and unknown gene and WKW_RS21540 and (WKW_RS17460 or WP_001304419.1) and WKW_RS08090 and unknown gene and WKW_RS04720 and (WP_000918851.1 or WKW_RS07905) and WKW_RS08175 and WKW_RS23065 and WKW_RS11645 and unknown gene and (WKW_RS04730 or WP_001298010.1) and (WP_000290818.1 or WKW_RS02810 or WKW_RS00230) and WKW_RS03535 and WKW_RS20730 and unknown gene.
- → Protein biosynthesis in the cytosol. Protein biosynthesis, encoded by WKW_RS11705 and WKW_RS07380 and WKW_RS06795 and WKW_RS06805 and WKW_RS06800 and WKW_RS06775 and WKW_RS06745 and WKW_RS15660 and (WKW_RS06850 or WKW_RS22550) and WKW_RS06770 and WKW_RS06755 and WKW_RS07375 and WKW_RS05060 and WKW_RS07910 and WKW_RS07195 and WKW_RS06810 and WKW_RS06840 and WKW_RS06835 and WKW_RS10570 and WKW_RS03270 and WKW_RS06815 and WKW_RS06445 and WKW_RS06780 and WKW_RS15670 and WKW_RS00680 and WKW_RS05055 and WKW_RS14915 and WKW_RS19315 and WKW_RS18465 and WKW_RS06740 and WKW_RS23045 and WKW_RS07480 and WKW_RS02025 and WKW_RS06790 and WKW_RS10585 and WKW_RS02020 and WKW_RS03265 and unknown gene and WKW_RS16050 and WKW_RS07190 and WKW_RS06875 and WKW_RS01745 and (WP_000004421.1 or WKW_RS06910) and WKW_RS03275 and WKW_RS13290 and WKW_RS11220 and unknown gene and WKW_RS06630 and WKW_RS14965 and WKW_RS20720 and WKW_RS15665 and (WKW_RS03530 or WKW_RS22545) and WKW_RS19150 and WKW_RS21260 and WKW_RS04710 and unknown gene and WKW_RS00690 and WKW_RS05410 and WKW_RS10030 and WKW_RS06820 and WKW_RS05415 and WKW_RS02035 and WKW_RS06750 and WKW_RS06760 and WKW_RS15650 and WKW_RS06865 and unknown gene and WKW_RS06825 and WKW_RS23140 and WKW_RS06855 and WKW_RS06635 and WKW_RS06830 and WKW_RS06785 and (WKW_RS09015 or WKW_RS02420) and WKW_RS06860 and WKW_RS15655 and WKW_RS06765.
- → RNA transcription in the cytosol. RNA transcription, encoded by unknown gene and WKW_RS10985 and WKW_RS03255 and unknown genes and WKW_RS10580 and WKW_RS12265 and WKW_RS06870 and WKW_RS07955 and (WKW_RS07460 or WP_001031057.1) and (WKW_RS04705 or WP_000239730.1) and WKW_RS03260 and (WKW_RS07900 or WP_000437380.1).
Boundary reactions, cytosol, leaves the system: 4-Hydroxy-benzyl alcohol; 5-deoxyribose; 5-Methylthio-D-ribose; S-Adenosyl-4-methylthio-2-oxobutanoate; glycolaldehyde; Hydroquinone; Sodium; Biotin; 5-Deoxyadenosine; glycine betaine; KDO(2)-lipid IV(A) with laurate; [ThiS protein].
Boundary reactions, cytosol, both ways: 4,5-dihydroxy-2,3-pentanedione; Produced biomass; 5,6-Dimethylbenzimidazole; Sulfur; Thiocarboxy-[ThiS protein].
Boundary reactions, extracellular space, both ways: 1,5-Diaminopentane; 1-hydroxy S-ibuprofen; 1-hydroxy S-ibuprofen-glucuronide; 1-OH-midazolam-glucuronide; 1-OH-midazolam; 2-Dehydro-3-deoxy-D-gluconate; 2-Demethylmenaquinone 8; 2-hydroxy-atorvastatin-acid / ortho-hydroxy-atorvastatin acid; 2-hydroxy-atorvastatin-acyl-glucuronide; 2-hydroxy-atorvastatin-lactone / ortho-hydroxy-atorvastatin lactone; 2-hydroxy-atorvastatin-lactone-glucuronide; 2-hydroxy-S-ibuprofen; 2-hydroxy S-ibuprofen-glucuronide; 2-Oxobutanoate; 2-Hydroxycarbamazepine; 2-Hydroxy Carbamazepine Glucuronide; 2-Hydroxymetronidazole; 2-Hydroxymetronidazole Glucuronide; 3-hydroxy S-ibuprofen; 3-hydroxy S-ibuprofen-glucuronide; 3-methoxy-acetaminophen; 3-Hydroxycarbamazepine; 3-Hydroxy Carbamazepine Glucuronide; 3-Hydroxydesloratadine; 3-Hydroxydesloratadine Glucuronide; 3-Hydroxy N-Desethylamiodarone (3-Hydroxy_MDEA) (M8); 3-Hydroxy N-Desethylamiodarone Glucuronide (3-Hydroxy_MDEA_Glc) (M15); 3-Hydroxymorphinan; 3-Hydroxymorphinan O-Glucuronide; 4-Aminobutanoate; 4-Aminobenzoate; 4-Dehydroxytempol; 4-Dehydroxytempol 1-O-Glucuronide; 4-OH-midazolam-glucuronide; 4-Hydroxydiclofenac; 4-Hydroxydiclofenac Glucuronide; 4-Hydroxybenzyl Ketoprofen; 4-Hydroxybenzyl Ketoprofen Glucuronide; 4-Hydroxy Levamisole (M1); 4-Hydroxy Levamisole Glucuronide; 4-Hydroxymethamphetamine; 4-Hydroxymethamphetamine Glucuronide; 4-Hydroxypropanolol; 4-Hydroxypropranolol Glucuronide; 4-Hydroxytriazolam; 4-Hydroxy Triazolam Glucuronide; 4-Hydroxyvoriconazole; 4-Hydroxyvoriconazole Glucuronide; 4-OH-midazolam; 5-Aminosalicylic Acid (Mesalamine); 5-Fluorouracil; 5-Methyltetrahydrofolate; 5-Hydroxy-Sulfapyridine; 5-Hydroxy-Sulfapyridine-O-Glucuronide; 5-hydroxy-fluvastatin; 5-hydroxy-fluvastatin-glucuronide; 6-beta-OH-gliclazide; 6-beta-OH-gliclazide-glucuronide; 6-hydroxy-fluvastatin; 6-hydroxy-fluvastatin-glucuronide; 7-beta-OH-gliclazide; 7-beta-OH-gliclazide-glucuronide; 7-Dehydrochenodeoxycholate; 3alpha,12alpha-Dihydroxy-7-oxo-5beta-cholanate; 7-hydroxy-Efavirenz; 7-hydroxy-Efavirenz Glucuronide; 8,14-Dihydroxyefavirenz; 8,14-Dihydroxyefavirenz Glucuronide; 8-hydroxy-Efavirenz; 8-hydroxy-Efavirenz Glucuronide; chenodeoxycholate; L-cysteate(1-); N-Hydroxylated Phenacetin; N-Hydroxylated Phenacetin Glucuronide; R-6-Hydroxywarfarin; R-6-Hydroxywarfarin Glucuronate; R-7-Hydroxywarfarin; R-7-Hydroxy Warfarin Glucuronate; R-8-Hydroxywarfarin; R-8-Hydroxywarfarin Glucuronate; S-4-Hydroxywarfarin; S-4-Hydroxywarfarin Glucuronate; S-6-Hydroxywarfarin; S-6-Hydroxywarfarin Glucuronate; Acetate; N-Acetyl-5-Aminosalicylic Acid; Acetyl 4-Aminobenzoylglycine; Acetyl 4-Aminobenzoylglycine Glucuronide; Acetoacetate; Acetaldehyde; N-acetyl-D-glucosamine; N-Acetylisoniazid; acetaminophen/ paracetamol; Acetaminophen Glucuronide; Acetaminophen glucuronide; Adenosine; Adenosylcobalamin; 2-Oxoglutarate; D-alanine; L-alanine; L-alanyl-L-aspartate; L-alanyl-L-glutamine; L-alanyl-L-glutamate; L-alanylglycine; L-alanyl-L-histidine; L-alanyl-L-leucine; L-alanyl-L-threonine; Allantoin; 4-Hydroxyalprazolam; 4-Hydroxyalprazolam Glucuronide; Alpha-Hydroxyalprazolam; Alpha-Hydroxyalprazolam Glucuronide; Desmethylalfentanil (AM14); Desmethylalfentanil Glucuronide (AM14 Glucuronide); AM1c (cyclosporine); AM1c-glucuronide (cyclosporine); N-(4-Hydroxyphenyl)Propanamide (AM5); N-(4-Hydroxyphenyl)Propanamide Glucuronide (AM5 Glucuronide); Desmethylnoralfentanil (AM6); Desmethylnoralfentanil Glucuronide (AM6 Glucuronide); Amiodarone; Carboxylamiodarone (M12); Carboxylamiodarone Glucuronide (M19); Amiodarone Glucuronide (M16); 4-Aminobenzoylglycine; 4-Aminobenzoylglycine Glucuronide; Oxidation Product Of M3 M6; Amantadine M6 Glucuronide; L-arabinose; Arbutin; L-arginine; L-asparagine; L-aspartate; atorvastatin-acid; atorvastatin-acyl-glucuronide / G2; atorvastatin-ether-glucuronide -G1; atorvastatin-lactone; atorvastatin-lactone-ether-glucuronide / G3; (Bis-(P-Hydroxyphenyl)-Pyridyl-2-Methane; Bis-(P-Hydroxy-Phenyl)-Pyridyl-2-Methane Glucuronide; BILR 355; BILR M10; BILR M12; BILR M14; BILR M15; BILR M16; BILR M7; Bosentan; Bosentan Glucuronide; Biotin.
Boundary reactions, extracellular space, both ways: Butyrate; butanesulfonate; benzoate; Benzoic Acid Glucuronide; Benzamide; calcium(2+); S-carboxy ibuprofen; S-carboxy ibuprofen glucuronide; Cob(I)alamin; Cob(II)alamin; Carbamazepine; Carbamazepine Glucuronide; Cadmium; CD6168; CD6168 Glucuronide; cellobiose; L-cysteinylglycine; Chloramphenicol; Chloramphenicol 3-Glucuronide; Choline; Cholate; Citrate; Chloride; Celecoxib; Carboxycelecoxib; Carboxycelecoxib Glucuronide; Celecoxib Glucuronide; Clopidogrel Carboxylic Acid; Clopidogrel Acyl-Beta-D-Glucuronide; Carbon dioxide; Co2+; L-Carnitine; cerivastatin-M1; cerivastatin-M23; cytosine; crotonobetaine; Cu2+; cerivastatin-M1-glucuronide; cerivastatin-M23-glucuronide; Cytidine; Deaminated Amiodarone (M5); Deaminated Amiodarone Glucuronide (M14); 2-deoxyadenosine; Diclofenac; Diclofenac Acyl Glucuronide; deoxycholic acid; Deoxycytidine; Di-N-Desethylamiodarone (DDEA); Di-N-Desethylamiodarone Glucuronide Conjugate (DDEA_Glc); Desmethylastemizole; Desmethylastemozole Glucuronide; Gemcitabine; 2,2-Difluorodeoxyuridine; glycochenodeoxycholate; Deoxyguanosine; 5,6-Dihydro-5-fluorouracil; Digoxin; Digoxin 16-Glucuronide; Deoxyinosine; Deleobuvir; Deleobuvir Glucuronide; Dimethylamine; Dimethyl sulfide; Dimethyl sulfoxide; 5-O-Desmethyl Donepezil; 6-O-Desmethyldonepezil; Donepezil Metabolite M11; Donepezil Metabolite M12; Donepezil Metabolite M13; Donepezil Metabolite M14; Donepezil Metabolite M9; Etravarine Dihydroxylated (M4, M5, M6); Etravarine Dihydroxylated Glucuronide; Dihydroxyvoriconazole; Dihydroxyvoriconazole Glucuronide; 2-deoxy-D-ribose; Deoxyuridine; Dextrorphan; Dextrorphan O-Glucuronide; Efavirenz; Efavirenz Glucuronide; Eltrombopag; Eltrombopag Glucuronide (M2); Eltrombopag M3 (Glucuronide Conjugate); Eltrombopag M4 (Glucuronide Conjugate); Estradiol c; 17beta-estradiol 3-glucosiduronic acid; Estriol c; 16-Glucuronide-estriol; Estrone cytosol; estrone 3-glucosiduronic acid; Ethanolamine; ethanesulfonate; Ethanol; Ezetimibe; Ezetimibe Glucuronide; formaldehyde; 5-Fluorocytosine; Fe2+; Fe3+; Ferrichrome; Folate; Formate; D-Fructose; D-Fructuronate; L-Fucose 1-phosphate; Fumarate; fluvastatin; fluvstatin-glucuronide; des-isopropyl-dihydro-fluvastatin-tetranor; des-isopropyl-dihydro-fluvastatin-tetranor-glucuronide; D-Glucose 6-phosphate; D-Galactose; D-Galactarate; D-Galactonate; galactitol; D-Galacturonate; D-Glucosamine; gamma-butyrobetaine; glycocholate; glucuronide-conjugate of 3-methoxy-acetaminophen; D-glucose; D-gluconate; D-glucarate(2-); D-glucuronate; L-glutamine; Galantamine; Galantamine Glucuronide; L-glutamate; Glycine; Glycyl-L-asparagine; Glycyl-L-aspartate; glycine betaine; Glycerol; Glycerol 3-phosphate; glycolate; Gly-Cys; Glycyl-L-glutamine; Glycyl-L-glutamate; Glycylleucine; Glycyl-L-methionine; Glycylphenylalanine; Glycylproline; Glycyl-L-tyrosine; Gemfibrozil; Gemfibrozil 1-O-Beta-Glucuronide; Gemfibrozil M1 (4-Ring Hydroxylated Metabolite); Gemfibrozil M2 (Benzyl Alcohol Metabolite); Gemfibrozil M3 (Benzoic Acid Metabolite); M3 Glucuronide.
Boundary reactions, extracellular space, both ways: M2 Glucuronide; M1 Glucuronide; Guanosine; glucuronide-thiomethyl-acetaminophen conjugate; proton; Hydrogen; Water; Hexadecanoate (n-C16:0); hexanesulfonate; Hg2+; L-histidine; Hesperetin; Hesperetin 3,7-Diglucuronide; Hesperetin 3-O-Glucuronide (Aglycone Of Hesperidin); Hesperetin 3-O-Sulfate; Hesperetin 3-O-Glucuronide 7-Sulfate; Hesperetin 7-O-Glucuronide (Aglycone Of Hesperidin); Hesperetin 7-O-Sulfate; Hesperetin 7-O-Glucuronide 3-Sulfate; Hypoxanthine; ibuprofen-S; ibuprofen acyl glucuronide; L-Idonate; L-isoleucine; Indomethacin; Indomethacin Glucuronide; indole-3-acetate; Indole; Inosine; Indinavir; Indanyl Glucuronide M1; Isethionic acid; Isoniazid; Isosorbide 5-Mononitrate; Isosorbide 5-Mononitrate 2-Beta-D-Glucuronide; potassium; Ketoprofen (2-(3-Benzoylphenyl)Propionic Acid); Ketoprofen Glucuronide; D-lactate; L-lactate; Lactulose; Lactose; L-leucine; Losartan-E3174/ losartan-M6; Losartan; Losartan-N1-glucuronide; Losartan-M4 (glucuronide derivative); Losartan-N2-glucuronide / Losartan-M7; L-lysine; L-malate; Maltose; Maltohexaose; maltotriose; D-Mannose; D-Mannose 6-phosphate; mannotriose (beta-1,4); Midazolam; Midazolam Glucuronide; Midazolam-Glucuronide; methanol; D-Methionine; L-methionine; L-methionyl-L-alanine; L-methionine-R-sulfoxide; L-Methionine Sulfoxide; magnesium; Misonidazole; Misonidazole Glucuronide; Mn2+; D-Mannitol; 3-(n-Morpholino)Propanesulfonic Acid; Menaquinone 7; Menaquinone 8; Morphine; Morphine 3-Glucuronide; Morphine 6-Glucuronide; methanesulfonate; Metronidazole; Metronidazole Beta-D-Glucuronide; Sodium; Nicotinate; Nicotinamide; Ammonium; NMN; Nitrite; Nitrate; Nisoldipine (M5); Nisoldipine (M5) Glucuronide; Norverapamil; Norverapamil Glucuronide; O2; octadecanoate (n-C18:0); O-Desmethylepigalantamine; O-Desmethylepigalantamine Glucuronide; O-Desmethylgalantamine; O-Desmethylgalantamine Glucuronide; Etravarine Monohydroxylated (M1, M2, M3); Etravarine Monohydroxylated Glucuronide (M7); P-Hydroxyphenobarbital; Phenobarbital O-Glucuronide; Ornithine; oxalate(2-); phenylacetate; Lead; p-Cresol; L-phenylalanine; Protoheme; p-hydroxyphenylpropionic acid; 3-(3-Hydroxyphenyl)Propionate Glucuronide; Phenacetin Glucuronide; hydrogenphosphate; Pimelate; (R)-Pantothenate; Propionate; Diphosphate; Phenylpropanoate; L-proline; Probenecid; Probenecid Acyl Beta-D-Glucuronide; Prontosil; Prontosil Glucuronide; Propranolol; Propranolol Glucuronide; Paroxetine Mi; Paroxetine Mii; Paroxetine Mii Glucuronide; Paroxetine Mi Glucuronide; Putrescine; pitavastatin; pitavastatin-glucuronide; pravastatin; pravastatin glucuronide; Pyridoxamine; Pyridoxal; Pyridoxine; R406; Lactam N-Glucuronide Of R406; R529; Glucuronide R529; R788 (Fostamatinib); Regorafenib; regorafenib-N-ß-glucuronide; Repaglinide; Repaglinide Acyl-Beta-D-Glucuronide; D-ribose; Riboflavin; L-Rhamnose; SKF 104557 (N-Despropyl Ropinirole); SKF 104557 Carbamyl Glucuronide; SKF 96990.
Boundary reactions, extracellular space, both ways: SKF 96990 Glucuronide; Hydroxy Ropinirole; SKF 89124 Glucuronide; rosuvastatin; rosuvastatin-glucuronide; Salicin; Sb-611855 (Intermediate Of M3); Sb_Y (Intermediate Of M4); D-glucitol; SCH 488128; SCH 57871; SCH 57871 Glucuronide; selenate; selenite; D-serine; L-serine; Nw 1689 (N-Dealkylated Safinamide); Nw 1689 Acyl Glucuronide; Sulfathiazole; Sulfathiazole Glucuronide; Siroheme; simvastatin-acyl-glucuronide; 2-Sulfamoylacetylphenol; 2-Sulfamoylacetylphenol Glucuronide; simvastatin dihydroxy acid form; SN-38; SN38 glucuronide; sulfate; Spermidine; Sulfinpyrazone; Sulfinpyrazone Glucuronide; Sulfinpyrazone Sulfone; Sulfinpyrazone Sulfone Glucuronide; Sitagliptin; Sitagliptin M3 (Ether Glucuronide Conjugate Of A Hydroxylated Derivative); Sitagliptin M4 (N-Carbomyl Glucuronide Conjugate); Stachyose; Succinate; Sucrose; sulfoacetate; D-Tagaturonate; N-(2-Methyl-3-Chlorophenyl)-Anthranilic Acid; Taurine; taurocholate; taurochenodeoxycholate; Taurodeoxycholic acid; Troglitazone; Troglitazone Glucuronide; 5,6,7,8-Tetrahydrofolate; Thiamin; L-threonine; thiomethyl-sulphoxide-conjugate-acetaminophen; Thymidine; Tolfenamic Acid; Tolfenamic Acid 1A; Tolfenamic Acid 1B; Tolfenamic Acid 1X; Tolfenamic Acid 2; Tolfenamic Acid 2A; Tolfenamic Acid 3; Tolfenamic Acid 4; N-(2-Hydroxymethyl-3-Chlorophenyl)-Anthranilic Acid; N-(2-Hydroxymethyl-3-Chloro-4-Hydroxyphenyl)-Anthranilic Acid; N-(2-Formyl-3-Chlorophenyl) Anthranilic Acid; N-(2-Methyl-3- Chloro-4-Hydroxyphenyl)-Anthranilic Acid; Tolfenamic Acid M4A; N-(2-Methyl-3-Chloro-5-Hydroxyphenyl)-Anthranilic Acid; Tolfenamic Acid M5A; Tolfenamic Acid M5B; N-(2-Carboxy-3-Chlorophenyl)-Anthranilic Acid; N-(2-Methyl-3-Chloro-4-Metoxyphenyl)-Anthranilic Acid; Telmisartan; Telmisartan Glucuronide; trimethylamine; thiomethyl-conjugate-acetaminophen; Trimethylamine N-oxide; Tolcapone; Tolcapone N-Acetyl Amino Metabolite; Tolcapone N-Acetyl Amino Glucuronide; Tolcapone Amine Derivative; Tolcapone Amine Glucuronide; Tolcapone 3-Beta-D-Glucuronide; Tempol 1-O-Glucuronide And 4-O-Glucoside; Tempol 4-O-Glucoside; Tempol 4-O-Glucuronide; Tempol Hydroxylamine; Trehalose; L-tryptophan; thiomethyl-sulphoxide-acetaminophen-glucuronide; thiosulfate(2-); tetradecanoate (n-C14:0); L-tyrosine; uracil; Uridine; L-valine; Xanthine; xanthosine; aldehydo-D-xylose; Zinc.